Beta oxidation of di-unsaturated fatty acids (n-6) (peroxisomal) in Homo sapiens
Subsystem of blankName (saracardoso/Metabolic_Models), a genome-scale metabolic model of Homo sapiens. It holds 19 reactions and 11 genes.

- linoleoyl-CoA + O2 -> H2O2 + trans,cis,cis-2,9,12-octadecatrienoyl-CoA in the peroxisome. MAR03301 (EC 1.3.3.6), encoded by ACOX3 or ACOX1. PMID 8973539, 10407780, 11356167.
- H2O + trans,cis,cis-2,9,12-octadecatrienoyl-CoA -> (3S)-3-hydroxylinoleoyl-CoA in the peroxisome. MAR03302 (EC 4.2.1.17), encoded by HADHA and EHHADH and ECI1 and ECI2. PMID 9920399, 10407780, 7923814, 9568246.
- (3S)-3-hydroxylinoleoyl-CoA + NAD+ -> 3-oxolinoleoyl-CoA + H+ + NADH in the peroxisome. MAR03304 (EC 1.1.1.35, 1.1.1.211), encoded by ACAA1 and EHHADH and HSD17B4. PMID 7846063.
- 3-oxolinoleoyl-CoA + CoA -> acetyl-CoA + cis,cis-palmito-7,10-dienoyl-CoA in the peroxisome. MAR03305 (EC 2.3.1.16), encoded by ACAA1 and MYO5B. PMID 10407780, 9920399, 7923814, 9568246.
- cis,cis-palmito-7,10-dienoyl-CoA + O2 -> H2O2 + trans,cis,cis-2,7,10-hexadecatrienoyl-CoA in the peroxisome. MAR03306 (EC 1.3.3.6), encoded by ACOX3 or ACOX1. PMID 8973539, 10407780, 11356167.
- H2O + trans,cis,cis-2,7,10-hexadecatrienoyl-CoA -> (3S)-3-hydroxy-cis,cis-palmito-7,10-dienoyl-CoA in the peroxisome. MAR03307 (EC 4.2.1.17), encoded by HADHA and EHHADH and ECI1 and ECI2. PMID 9920399, 9568246, 7923814, 10407780, 7775433, 10407780.
- (3S)-3-hydroxy-cis,cis-palmito-7,10-dienoyl-CoA + NAD+ -> 3-oxo-cis,cis-7,10-hexadecadienoyl-CoA + H+ + NADH in the peroxisome. MAR03309 (EC 1.1.1.35, 1.1.1.211), encoded by ACAA1 and EHHADH and HSD17B4. PMID 10407780, 7775433.
- 3-oxo-cis,cis-7,10-hexadecadienoyl-CoA + CoA -> acetyl-CoA + cis,cis-myristo-5,8-dienoyl-CoA in the peroxisome. MAR03310 (EC 2.3.1.16), encoded by ACAA1 and MYO5B. PMID 10407780, 9568246, 7923814, 9920399, 7775433, 10407780.
- cis,cis-myristo-5,8-dienoyl-CoA + O2 -> H2O2 + trans-2-cis,cis-5,8-tetradecatrienoyl-CoA in the peroxisome. MAR03311 (EC 1.3.3.6), encoded by ACOX3 or ACOX1. PMID 8973539, 10407780, 11356167.
- H2O + trans-2-cis,cis-5,8-tetradecatrienoyl-CoA -> 3(S)-hydroxy-(5Z,8Z)-tetradecadienoyl-CoA in the peroxisome. MAR03312 (EC 4.2.1.17), encoded by HADHA and EHHADH and ECI1 and ECI2. PMID 9920399, 10407780, 7923814, 9568246.
- 3(S)-hydroxy-(5Z,8Z)-tetradecadienoyl-CoA + NAD+ -> 3-oxo-cis,cis-5,8-tetradecadienoyl-CoA + H+ + NADH in the peroxisome. MAR03314 (EC 1.1.1.35, 1.1.1.211), encoded by ACAA1 and EHHADH and HSD17B4. PMID 11451959.
- 3-oxo-cis,cis-5,8-tetradecadienoyl-CoA + CoA -> acetyl-CoA + cis,cis-3,6-dodecadienoyl-CoA in the peroxisome. MAR03315 (EC 2.3.1.16), encoded by ACAA1 and MYO5B. PMID 10407780, 9920399, 7923814, 9568246.
- cis,cis-3,6-dodecadienoyl-CoA -> trans,cis-lauro-2,6-dienoyl-CoA in the peroxisome. MAR03316 (EC 5.3.3.8), encoded by HADHA and EHHADH and ECI1 and ECI2. PMID 10407780.
- H2O + trans,cis-lauro-2,6-dienoyl-CoA -> (3S)-3-hydroxydodec-cis-6-enoyl-CoA in the peroxisome. MAR03317 (EC 4.2.1.17), encoded by HADHA and EHHADH and ECI1 and ECI2. PMID 9920399, 10407780, 7923814, 9568246.
- (3S)-3-hydroxydodec-cis-6-enoyl-CoA + NAD+ -> 3-oxolaur-6-cis-enoyl-CoA + H+ + NADH in the peroxisome. MAR03319 (EC 1.1.1.35, 1.1.1.211), encoded by ACAA1 and EHHADH and HSD17B4.
- 3-oxolaur-6-cis-enoyl-CoA + CoA -> 4-cis-decenoyl-CoA + acetyl-CoA in the peroxisome. MAR03320 (EC 2.3.1.16), encoded by ACAA1 and MYO5B. PMID 7923814, 9920399, 10407780, 9568246.
- 4-cis-decenoyl-CoA -> 2-trans-4-cis-decadienoyl-CoA + 2 H+ in the peroxisome. MAR03321 (EC 1.3.3.6), encoded by ACOX3 or ACOX1. PMID 8973539, 10407780, 11356167. Closed in the default model.
- 2-trans-4-cis-decadienoyl-CoA + H+ + NADH -> NAD+ + trans-3-decenoyl-CoA in the peroxisome. MAR03322 (EC 1.3.1.34), encoded by DECR1 or DECR2. PMID 7775433, 11356164.
- (2E)-decenoyl-CoA <-> trans-3-decenoyl-CoA in the peroxisome. MAR03323 (EC 5.3.3.8), encoded by HADHA and EHHADH and ECI1 and ECI2.